L-tryptophan degradation X (mammalian, via tryptamine) in an organism or community that the file does not name
Subsystem of filtered-Reactions.tbl (DriesClose/Validation-PaRMMoSaHN), a genome-scale metabolic model of an organism or community that the file does not name. It holds 43 reactions and 2 genes.

reaction | equation | compartment | EC | gene rule | PMID
rxn00196_c0: 2,5-dioxopentanoate:NADP+ 5-oxidoreductase | H2O + NADP + 2,5-Dioxopentanoate ⇌ 2 H+ + 2-Oxoglutarate + NADPH | cytosol | 1.2.1.3, 1.1.1.70 | EABAIN_11850 | -
rxn00506_c0: Acetaldehyde:NAD+ oxidoreductase | H2O + NAD + Acetaldehyde → 2 H+ + NADH + Acetate | cytosol | 1.2.1.3, 1.1.1.70 | EABAIN_11850 | -
rxn00653_c0: 3-aminopropanal:NAD+ oxidoreductase | 2 H+ + NADH + beta-Alanine ⇌ H2O + NAD + 3-Aminopropanal | cytosol | 1.2.1.3, 1.1.1.70 | EABAIN_11850 | -
rxn01286_c0: D-Glyceraldehyde:NAD+ oxidoreductase | H2O + NAD + D-Glyceraldehyde → 2 H+ + NADH + Glycerate | cytosol | 1.2.1.3, 1.1.1.70 | EABAIN_11850 | -
rxn01459_c0: 4-Aminobutyraldehyde:NAD+ oxidoreductase | H2O + NADP + 4-Aminobutanal → 2 H+ + NADPH + GABA | cytosol | 1.2.1.3, 1.1.1.70 | EABAIN_11850 | -
rxn01564_c0: Tryptamine:oxygen oxidoreductase(deaminating)(flavin-containing) | H2O + O2 + Tryptamine → NH3 + H2O2 + Indoleacetaldehyde | cytosol | 1.4.3.4, 1.4.3.9 | EABAIN_01290 | -
rxn01937_c0: Indole-3-acetaldehyde:NAD+ oxidoreductase | H2O + NAD + Indoleacetaldehyde ⇌ 2 H+ + NADH + Indoleacetate | cytosol | 1.2.1.3, 1.1.1.70 | EABAIN_11850 | -
rxn01939_c0: indole-3-ethanol:NADP+ oxidoreductase | NADP + Tryptophol ⇌ H+ + NADPH + Indoleacetaldehyde | cytosol | 1.1.1.2 | EABAIN_11850 | -
rxn01715_c0: Tyramine:oxygen oxidoreductase(deaminating)(flavin-containing) | H2O + O2 + Tyramine → NH3 + H2O2 + 4-Hydroxyphenylacetaldehyde | cytosol | 1.4.3.4, 1.4.3.9 | EABAIN_01290 | -
rxn01833_c0: Aminoacetone:oxygen oxidoreductase(deaminating)(flavin-containing) | H2O + O2 + Aminoacetone → NH3 + H2O2 + 2-Oxopropanal | cytosol | 1.4.3.4, 1.4.3.9 | EABAIN_01290 | -
rxn38862_c0: ALDEHYDE DEHYDROGENASE | H2O + NAD + 2-Oxopropanal → 2 H+ + Pyruvate + NADH | cytosol | 1.2.1.3, 1.1.1.70 | EABAIN_11850 | -
rxn01836_c0: 4-[(1R)-2-Amino-1-hydroxyethyl]-1,2-benzenediol:oxygen oxidoreductase(deaminating)(flavin-containing) | H2O + O2 + Arterenol → NH3 + H2O2 + 3,4-Dihydroxymandelaldehyde | cytosol | 1.4.3.4, 1.4.3.9 | EABAIN_01290 | -
rxn03335_c0: 3,4-Dihydroxymandelaldehyde:NAD+ oxidoreductase | H2O + NAD + 3,4-Dihydroxymandelaldehyde ⇌ 2 H+ + NADH + Dihydroxymandelic acid | cytosol | 1.2.1.3, 1.1.1.70 | EABAIN_11850 | -
rxn01851_c0: 4-aminobutanal:NAD+ 1-oxidoreductase | H2O + NAD + 4-Aminobutanal → 2 H+ + NADH + GABA | cytosol | 1.2.1.3, 1.1.1.70 | EABAIN_11850 | -
rxn01903_c0: Phenethylamine:oxygen oxidoreductase (deaminating) | H2O + O2 + Phenethylamine → NH3 + H2O2 + alpha-Tolualdehyde | cytosol | 1.4.3.4, 1.4.3.9 | EABAIN_01290 | -
rxn02081_c0: 5-Hydroxytryptamine:oxygen oxidoreductase(deaminating)(flavin-containing) | H2O + O2 + Serotonin → NH3 + H2O2 + 5-Hydroxyindoleacetaldehyde | cytosol | 1.4.3.4, 1.4.3.9 | EABAIN_01290 | -
rxn03354_c0: 5-Hydroxyindoleacetaldehyde:NAD+ oxidoreductase | H2O + NAD + 5-Hydroxyindoleacetaldehyde ⇌ 2 H+ + NADH + 5-Hydroxyindoleacetate | cytosol | 1.2.1.3, 1.1.1.70 | EABAIN_11850 | -
rxn02087_c0: 4-[(1R)-1-Hydroxy-2-(methylamino)ethyl]-1,2-benzenediol:oxygen oxidoreductase(deaminating)(flavin-containing) | H2O + O2 + L-Adrenaline → H2O2 + Methanamine + 3,4-Dihydroxymandelaldehyde | cytosol | 1.4.3.4, 1.4.3.9 | EABAIN_01290 | -
rxn02106_c0: 2-Propyn-1-al:NAD+ oxidoreductase | H2O + NAD + 2-Propyn-1-al ⇌ 2 H+ + NADH + Propynoate | cytosol | 1.2.1.3, 1.1.1.70 | EABAIN_11850 | -
rxn02122_c0: D-Glucuronolactone:NAD+ oxidoreductase | 2 H2O + NAD + Glucurone → 3 H+ + NADH + D-Glucarate | cytosol | 1.2.1.3, 1.1.1.70 | EABAIN_11850 | -
rxn02350_c0: 4-Trimethylammoniobutanal:NAD+ 1-oxidoreductase | H2O + NAD + 4-Trimethylammoniobutanal ⇌ 2 H+ + NADH + gamma-butyrobetaine | cytosol | 1.2.1.3, 1.1.1.70 | EABAIN_11850 | -
rxn02729_c0: (S)-Methylmalonate semialdehyde:NAD+ oxidoreductase | H2O + NAD + 3-Oxo-2-methylpropanoate ⇌ 2 H+ + NADH + Methylmalonate | cytosol | 1.2.1.3, 1.1.1.70 | EABAIN_11850 | -
rxn02826_c0: N-Acetylputrescine:oxygen oxidoreductase(deaminating)(flavin-containing) | H2O + O2 + N-Acetylputrescine → NH3 + H2O2 + N4-Acetylaminobutanal | cytosol | 1.4.3.4, 1.4.3.9 | EABAIN_01290 | -
rxn03423_c0: N4-Acetylaminobutanal:NAD+ oxidoreductase | H2O + NAD + N4-Acetylaminobutanal ⇌ 2 H+ + NADH + 4-Acetamidobutanoate | cytosol | 1.2.1.3, 1.1.1.70 | EABAIN_11850 | -
rxn02853_c0: Imidazole acetaldehyde:NAD+ oxidoreductase | H2O + NAD + Imidazole acetaldehyde ⇌ 2 H+ + NADH + 4-Imidazoleacetate | cytosol | 1.2.1.3, 1.1.1.70 | EABAIN_11850 | -
rxn02993_c0: 4-(2-Aminoethyl)-1,2-benzenediol:oxygen oxidoreductase(deaminating)(flavin-containing) | H2O + O2 + Dopamine → NH3 + H2O2 + Protocatechuatealdehyde | cytosol | 1.4.3.4, 1.4.3.9 | EABAIN_01290 | -
rxn02364_c0: 3,4-Dihydroxyphenylacetaldehyde:NAD+ oxidoreductase | H2O + NAD + Protocatechuatealdehyde ⇌ 2 H+ + NADH + Homoprotocatechuate | cytosol | 1.2.1.3, 1.1.1.70 | EABAIN_11850 | -
rxn03106_c0: 3alpha,7alpha-Dihydroxy-5beta-cholestan-26-al:NAD+ oxidoreductase | H2O + NAD + 3alpha,7alpha-Dihydroxy-5beta-cholestan-26-al ⇌ 2 H+ + NADH + 3alpha,7alpha-Dihydroxy-5beta-cholestanate | cytosol | 1.2.1.3, 1.1.1.70 | EABAIN_11850 | -
rxn03195_c0: N-Methylhistamine:oxygen oxidoreductase (deaminating) (copper-containing) | H2O + O2 + 3-Methylhistamine → NH3 + H2O2 + Methylimidazoleacetaldehyde | cytosol | 1.4.3.4, 1.4.3.9 | EABAIN_01290 | -
rxn03342_c0: 3-Methoxytyramine:oxygen oxidoreductase (deaminating) (copper-containing) | H2O + O2 + 3-Methoxytyramine → NH3 + H2O2 + 3-Methoxy-4-hydroxyphenylacetaldehyde | cytosol | 1.4.3.4, 1.4.3.9 | EABAIN_01290 | -
rxn03345_c0: L-Normetanephrine:oxygen oxidoreductase (deaminating) (copper-containing) | H2O + O2 + L-Normetanephrine → NH3 + H2O2 + 3-Methoxy-4-hydroxyphenylglycolaldehyde | cytosol | 1.4.3.4, 1.4.3.9 | EABAIN_01290 | -
rxn03343_c0: 3-Methoxy-4-hydroxyphenylglycolaldehyde:NAD+ oxidoreductase | H2O + NAD + 3-Methoxy-4-hydroxyphenylglycolaldehyde ⇌ 2 H+ + NADH + Vanillylmandelic acid | cytosol | 1.2.1.3, 1.1.1.70 | EABAIN_11850 | -
rxn03346_c0: L-Metanephrine:oxygen oxidoreductase (deaminating) (flavin-containing) | H2O + O2 + L-Metanephrine → H2O2 + Methanamine + 3-Methoxy-4-hydroxyphenylglycolaldehyde | cytosol | 1.4.3.4, 1.4.3.9 | EABAIN_01290 | -
rxn03358_c0: 3-Hydroxykynurenamine:oxygen oxidoreductase(deaminating)(flavin-containing) | O2 + 3-Hydroxykynurenamine → NH3 + H2O2 + Quinoline-4,8-diol | cytosol | 1.4.3.4, 1.4.3.9 | EABAIN_01290 | -
rxn03359_c0: 5-Hydroxykynurenamine:oxygen oxidoreductase(deaminating)(flavin-containing) | O2 + 5-Hydroxykynurenamine → NH3 + H2O2 + Quinoline-4,6-diol | cytosol | 1.4.3.4, 1.4.3.9 | EABAIN_01290 | -
rxn03598_c0: Chloroacetaldehyde:NAD+ oxidoreductase | H2O + NAD + 2-Chloroethanal ⇌ 2 H+ + NADH + Chloroacetic acid | cytosol | 1.2.1.3, 1.1.1.70 | EABAIN_11850 | -
rxn04234_c0: Aldehyde:NAD+ oxidoreductase | H2O + NAD + Perillaldehyde ⇌ 2 H+ + NADH + Perillic acid | cytosol | 1.2.1.3, 1.1.1.70 | EABAIN_11850 | -
rxn09975_c0: 1-octanal dehydrogenase (NAD+) | H2O + NAD + octanal ⇌ 2 H+ + NADH + octanoate | cytosol | 1.2.1.3, 1.1.1.70 | EABAIN_11850 | -
rxn11875_c0: didemethylcitalopram:oxygen oxidoreductase(deaminating)(flavin-containing) | H2O + O2 + Didemethylcitalopram → NH3 + H2O2 + Citalopram aldehyde | cytosol | 1.4.3.4, 1.4.3.9 | EABAIN_01290 | -
rxn12038_c0: Citalopram:oxygen oxidoreductase(deaminating)(flavin-containing) | H2O + O2 + Citalopram → H2O2 + Citalopram aldehyde + (CH3)2NH | cytosol | 1.4.3.4, 1.4.3.9 | EABAIN_01290 | -
rxn12039_c0: Demethylcitalopram:oxygen oxidoreductase(deaminating)(flavin-containing) | H2O + O2 + Demethylcitalopram → H2O2 + Methanamine + Citalopram aldehyde | cytosol | 1.4.3.4, 1.4.3.9 | EABAIN_01290 | -
rxn31363_c0: aldehyde dehydrogenase, putative / antiquitin, putative | H2O + NADP + Acetaldehyde → 2 H+ + NADPH + Acetate | cytosol | 1.2.1.3, 1.1.1.70 | EABAIN_11850 | -
rxn33160_c0: 3-Butyn-1-al:NAD+ oxidoreductase | H2O + NAD + 3-Butyn-1-al ⇌ 2 H+ + NADH + 3-Butynoate | cytosol | 1.2.1.3, 1.1.1.70 | EABAIN_11850 | -

Genes: EABAIN_11850, EABAIN_01290